Cardiolipin Biosynthesis CL(i-12:0/a-17:0/i-17:0/i-13:0)[rac] (SMP0420172)

Organism: Mus musculus
Category: Metabolite Pathway / Metabolic

Summary:
Cardiolipin (CL) is an important component of the inner mitochondrial membrane where it constitutes about 20% of the total lipid composition. It is essential for the optimal function of numerous enzymes that are involved in mitochondrial energy metabolism (Wikipedia). Cardiolipin biosynthesis occurs mainly in the mitochondria, but there also exists an alternative synthesis route for CDP-diacylglycerol that takes place in the endoplasmic reticulum. This second route may supplement this pathway. All membrane-localized enzymes are coloured dark green in the image. First, dihydroxyacetone phosphate (or glycerone phosphate) from glycolysis is used by the cytosolic enzyme glycerol-3-phosphate dehydrogenase [NAD(+)] to synthesize sn-glycerol 3-phosphate. Second, the mitochondrial outer membrane enzyme glycerol-3-phosphate acyltransferase esterifies an acyl-group to the sn-1 position of sn-glycerol 3-phosphate to form 1-acyl-sn-glycerol 3-phosphate (lysophosphatidic acid or LPA). Third, the enzyme 1-acyl-sn-glycerol-3-phosphate acyltransferase converts LPA into phosphatidic acid (PA or 1,2-diacyl-sn-glycerol 3-phosphate) by esterifying an acyl-group to the sn-2 position of the glycerol backbone. PA is then transferred to the inner mitochondrial membrane to continue cardiolipin synthesis. Fourth, magnesium-dependent phosphatidate cytidylyltransferase catalyzes the conversion of PA into CDP-diacylglycerol. Fifth, CDP-diacylglycerol--glycerol-3-phosphate 3-phosphatidyltransferase synthesizes phosphatidylglycerophosphate (PGP). Sixth, phosphatidylglycerophosphatase and protein-tyrosine phosphatase dephosphorylates PGP to form phosphatidylglycerol (PG). Last, cardiolipin synthase catalyzes the synthesis of cardiolipin by transferring a phosphatidyl group from a second CDP-diacylglycerol to PG. It requires a divalent metal cation cofactor.

Proteins:
Glycerol-3-phosphate dehydrogenase [NAD(+)], cytoplasmic (Gpd1, P13707); Glycerol-3-phosphate dehydrogenase [NAD(+)], cytoplasmic (Gpd1, Q5DTS5); 1-Acyl-sn-glycerol-3-phosphate acyltransferase epsilon (Agpat5, Q9D1E8); 1-acyl-sn-glycerol-3-phosphate acyltransferase epsilon (Agpat5, Q8CGN6); Phosphatidate cytidylyltransferase 2 (Cds2, Q99L43); Phosphatidate cytidylyltransferase 2 (Cds2, Q6NSU1); CDP-diacylglycerol--glycerol-3-phosphate 3-phosphatidyltransferase, mitochondrial (Pgs1, Q8BHF7); CDP-diacylglycerol--glycerol-3-phosphate 3-phosphatidyltransferase, mitochondrial (Pgs1, Q8R4R7); Phosphatidylglycerophosphatase and protein-tyrosine phosphatase 1 (Ptpmt1, Q66GT5); Phosphatidylglycerophosphatase and protein-tyrosine phosphatase 1 (Ptpmt1, Q9D622); Glycerol-3-phosphate acyltransferase; Cardiolipin synthase

Genes in the diagram:
Gpam, Crls1

Metabolites:
Anteisoheptadecanoyl-CoA; CDP-DG(i-12:0/a-17:0); CDP-DG(i-17:0/i-13:0); Coenzyme A; Cytidine monophosphate; Cytidine triphosphate; Dihydroxyacetone phosphate; Glycerol 3-phosphate; Hydrogen Ion; Isododecanoyl-CoA; LysoPA(i-12:0/0:0); NAD; NADH; PA(i-12:0/a-17:0); PG(16:0/16:0); PGP(i-12:0/a-17:0); Phosphate; Pyrophosphate; Water

Reactions among these elements:
1. Dihydroxyacetone phosphate + NADH => Glycerol 3-phosphate + NAD; enzyme: Glycerol-3-phosphate dehydrogenase [NAD(+)], cytoplasmic (Gpd1)
2. Isododecanoyl-CoA + Glycerol 3-phosphate => Coenzyme A + LysoPA(i-12:0/0:0); enzyme: Glycerol-3-phosphate acyltransferase
3. LysoPA(i-12:0/0:0) + Anteisoheptadecanoyl-CoA => PA(i-12:0/a-17:0) + Coenzyme A; enzyme: 1-Acyl-sn-glycerol-3-phosphate acyltransferase epsilon
4. Cytidine triphosphate + PA(i-12:0/a-17:0) => Pyrophosphate + CDP-DG(i-12:0/a-17:0); enzyme: Phosphatidate cytidylyltransferase 2
5. CDP-DG(i-12:0/a-17:0) + Glycerol 3-phosphate => PGP(i-12:0/a-17:0) + Cytidine monophosphate; enzyme: CDP-diacylglycerol--glycerol-3-phosphate 3-phosphatidyltransferase, mitochondrial

References:
PMID 3027100, PMID 3755721, PMID 3015943, PMID 1721057, PMID 16682971, PMID 16141072